Path2Models BMID000000140334: Folate biosynthesis
Organism: Gluconacetobacter xylinus (strain NBRC 3288 / BCRC 11682 / LMG 1693)
22 reactions and 21 genes.
The model assigns no subsystems; reactions are grouped by the KEGG pathway of their KEGG reaction, so a group may be only a fragment of its pathway. Arrows are two-way because the pipeline did not curate directions.

reaction | equation | compartment | EC | gene rule | PMID
MNXR30623_i: chorismate:L-glutamine aminotransferase | chorismate(2-) + L-glutamine zwitterion <-> 4-amino-4-deoxychorismate(1-) + L-glutamate | intracellular | 2.6.1.85 | GLX_17840 or MetaCyc_GHBT_1831_MONOMER | -
MNXR467_i: 4-amino-4-deoxychorismate pyruvate-lyase | H(+) + pyruvate + 4-aminobenzoate <-> 4-amino-4-deoxychorismate(1-) | intracellular | 4.1.3.38 | MetaCyc_GHBT_43_MONOMER | -
MNXR36005_i: Tetrahydrofolyl-[Glu](n):L-glutamate gamma-ligase (ADP-forming) | Tetrahydrofolyl-[Glu](n) + ATP + L-glutamate <-> Tetrahydrofolyl-[Glu](n) + ADP + phosphate | intracellular | 6.3.2.17 | GLX_18330 | -
MNXR55940_i: Tetrahydrofolate:L-glutamate gamma-ligase (ADP-forming) | ATP + (6S)-5,6,7,8-tetrahydrofolate + L-glutamate <-> a tetrahydrofolate-glutamate + ADP + phosphate | intracellular | 6.3.2.17 | GLX_18330 | -
MNXR32670_i: 7,8-dihydropteroate:L-glutamate ligase (ADP-forming) | H(+) + dihydrofolate(2-) + ADP + phosphate <-> ATP + L-glutamate + 7,8-dihydropteroate | intracellular | 6.3.2.12, 6.3.2.17 | GLX_18330 or MetaCyc_GHBT_1882_MONOMER | -
MNXR55231_i: 2-amino-4-hydroxy-6-hydroxymethyl-7,8-dihydropteridine-diphosphate:4-aminobenzoate 2-amino-4-hydroxydihydropteridine-6-methenyltransferase | 2-Amino-4-hydroxy-6-hydroxymethyl-7,8-dihydropteridine diphosphate + 4-aminobenzoate <-> diphosphate(3-) + 7,8-dihydropteroate | intracellular | 2.5.1.15 | GLX_13330 or MetaCyc_GHBT_1364_MONOMER | -
MNXR1587_i: 2-amino-4-hydroxy-6-hydroxymethyl-7,8-dihydropteridine:4-aminobenzoate 2-amino-4-hydroxydihydropteridine-6-methenyltransferase | H2O + 7,8-dihydropteroate <-> 4-aminobenzoate + 2-amino-6-(hydroxymethyl)-7,8-dihydropteridin-4-ol | intracellular | 2.5.1.15 | GLX_13330 | -
MNXR55638_i: ATP:2-amino-4-hydroxy-6-hydroxymethyl-7,8-dihydropteridine 6'-pyrophosphotransferase | H(+) + 2-Amino-4-hydroxy-6-hydroxymethyl-7,8-dihydropteridine diphosphate + AMP <-> ATP + 2-amino-6-(hydroxymethyl)-7,8-dihydropteridin-4-ol | intracellular | 2.7.6.3 | GLX_25700 or MetaCyc_GHBT_2637_MONOMER | -
MNXR1567_i: 2-amino-4-hydroxy-6-(D-erythro-1,2,3-trihydroxypropyl)-7,8-dihydropteridine glycolaldehyde-lyase | 7,8-dihydroneopterin <-> glycolaldehyde + 2-amino-6-(hydroxymethyl)-7,8-dihydropteridin-4-ol | intracellular | 4.1.2.25 | GLX_11120 or MetaCyc_GHBT_1134_MONOMER | -
MNXR61132_i: GTP 8,9-lyase (cyclic pyranopterin monophosphate-forming) | H2O + GTP <-> diphosphate(3-) + cyclic pyranopterin monophosphate hydrate | intracellular | 4.1.99.18 | GLX_01330 or GLX_05660 or GLX_07570 | -
MNXR61133_i: R09395 | cyclic pyranopterin monophosphate hydrate + 2 a sulfur acceptor <-> Molybdopterin | intracellular | - | GLX_06920 or GLX_06930 | -
MNXR1717_i: R04638 | H2O + 7,8-dihydroneopterin 3'-triphosphate(4-) <-> H(+) + diphosphate(3-) + 7,8-dihydroneopterin 3'-phosphate(2-) | intracellular | 3.6.1.-, 3.6.1.n4 | - | -
MNXR1716_i: R04621 | phosphate + 7,8-dihydroneopterin <-> 7,8-dihydroneopterin 3'-phosphate(2-) + H2O | intracellular | 3.6.1.- | - | -
MNXR59148_i: GTP 8,9-hydrolase | H(+) + H2O + GTP <-> Formamidopyrimidine nucleoside triphosphate | intracellular | 3.5.4.16 | GLX_13610 | -
MNXR59764_i: formamidopyrimidine nucleoside triphosphate amidohydrolase | H2O + Formamidopyrimidine nucleoside triphosphate <-> 2 H(+) + formate + triaminopyrimidine triphosphate | intracellular | 3.5.4.16 | GLX_13610 | -
MNXR59765_i: 2,5-Diaminopyrimidine nucleoside triphosphate mutase | H(+) + triaminopyrimidine triphosphate <-> 2,5-Diamino-6-(5'-triphosphoryl-3',4'-trihydroxy-2'-oxopentyl)- amino-4-oxopyrimidine | intracellular | 3.5.4.16 | GLX_13610 | -
MNXR59688_i: 2-Amino-4-hydroxy-6-(erythro-1,2,3-trihydroxypropyl) dihydropteridine triphosphate hydrolase | H(+) + H2O + 7,8-dihydroneopterin 3'-triphosphate(4-) <-> 2,5-Diamino-6-(5'-triphosphoryl-3',4'-trihydroxy-2'-oxopentyl)- amino-4-oxopyrimidine | intracellular | 3.5.4.16 | GLX_13610 | -
MNXR19155_i: 7-carboxy-7-carbaguanine:ammonia ligase (ADP-forming) | H(+) + H2O + 7-cyano-7-deazaguanine + ADP + phosphate <-> NH4(+) + ATP + 7-carboxy-7-deazaguanine | intracellular | 6.3.4.20 | GLX_00290 | -
MNXR8748_i: 7-aminomethyl-7-carbaguanine:NADP+ oxidoreductase | 3 H(+) + 7-cyano-7-deazaguanine + 2 NADPH <-> 7-ammoniomethyl-7-deazaguanine + 2 NADP(+) | intracellular | 1.7.1.13 | GLX_14090 or MetaCyc_GHBT_1441_MONOMER | -
MNXR1561_i: 5,6,7,8-tetrahydrofolate:NADP+ oxidoreductase | H(+) + dihydrofolate(2-) + NADPH <-> NADP(+) + (6S)-5,6,7,8-tetrahydrofolate | intracellular | 1.5.1.3 | - | -
MNXR4511_i: 2-amino-4-hydroxy-6-(erythro-1,2,3-trihydroxypropyl) dihydropteridine triphosphate lyase | H(+) + triphosphate(4-) + 6-pyruvoyl-5,6,7,8-tetrahydropterin <-> H(+) + 7,8-dihydroneopterin 3'-triphosphate(4-) | intracellular | 4.2.3.12 | GLX_00280 | -
MNXR19140_i: 7,8-dihydroneopterin 3'-triphosphate acetaldehyde-lyase (6-carboxy-5,6,7,8-tetrahydropterin and triphosphate-forming) | H(+) + H2O + 7,8-dihydroneopterin 3'-triphosphate(4-) <-> 2 H(+) + 6-carboxy-5,6,7,8-tetrahydropterin + triphosphate(4-) + acetaldehyde | intracellular | 4.1.2.50 | GLX_00280 | -